A KEGG organism pathway
Organism: Brevundimonas sp. M20 (Prokaryotes > Bacteria > Alphaproteobacteria > Brevundimonas)
Genes are placed on KEGG's reference pathway by orthology. The organism may not use every step.
Only part of this genome's gene assignments is listed here.

[Reaction sequence 1 (genes listed for only part of it)]
1. AMP => IMP. Reaction R00181.
2. IMP => Inosine. IMP + H2O <=> Inosine + Orthophosphate (R01126, EC 3.1.3.5). Catalysed by 5'/3'-nucleotidase: surE (FKQ52_08025).
3. From the substrate of step 1: AMP => Adenosine. AMP + H2O <=> Adenosine + Orthophosphate (R00183, EC 3.1.3.5). Catalysed by 5'/3'-nucleotidase: surE.
4. Adenosine => Inosine. Adenosine + H2O <=> Inosine + Ammonia (R01560, EC 3.5.4.4). Catalysed by purine-nucleoside/S-methyl-5'-thioadenosine phosphorylase / adenosine deaminase: pgeF (FKQ52_11910).
5. Inosine <=> Hypoxanthine. Inosine + Orthophosphate <=> Hypoxanthine + alpha-D-Ribose 1-phosphate (R01863, EC 2.4.2.1). Catalysed by purine-nucleoside/S-methyl-5'-thioadenosine phosphorylase / adenosine deaminase: pgeF.
6. Hypoxanthine => Xanthine. Reaction R01768 or R01769.
7. Xanthine => Urate. Reaction R02103 or R02107.

[Reaction sequence 2 (genes listed for only part of it)]
1. IMP => Xanthosine 5'-phosphate. IMP + NAD+ + H2O <=> Xanthosine 5'-phosphate + NADH + H+ (R01130, EC 1.1.1.205). Catalysed by IMP dehydrogenase: guaB (FKQ52_09280).
2. Xanthosine 5'-phosphate => GMP. ATP + Xanthosine 5'-phosphate + Ammonia <=> AMP + Diphosphate + GMP (R01230, EC 6.3.5.2). Catalysed by GMP synthase (glutamine-hydrolysing): guaA (FKQ52_09260). Alternatively: ATP + Xanthosine 5'-phosphate + L-Glutamine + H2O <=> AMP + Diphosphate + GMP + L-Glutamate (R01231, EC 6.3.5.2). Catalysed by GMP synthase (glutamine-hydrolysing): guaA.
3. GMP <=> GDP. Reaction R00332.
4. GDP <=> GTP. Reaction R00330.

[Reaction sequence 3 (genes listed for only part of it)]
1. GMP => Guanosine. GMP + H2O <=> Guanosine + Orthophosphate (R01227, EC 3.1.3.5). Catalysed by 5'/3'-nucleotidase: surE.
2. Guanosine <=> Guanine. Guanosine + Orthophosphate <=> Guanine + alpha-D-Ribose 1-phosphate (R02147, EC 2.4.2.1). Catalysed by purine-nucleoside/S-methyl-5'-thioadenosine phosphorylase / adenosine deaminase: pgeF.
3. Guanine => Xanthine. Reaction R01676.
4. Xanthine => Urate. Reaction R02103 or R02107.

[Further reactions]
  dGMP => Deoxyguanosine. dGMP + H2O <=> Deoxyguanosine + Orthophosphate (R01968, EC 3.1.3.5). Catalysed by 5'/3'-nucleotidase: surE.
  UMP => Uridine. UMP + H2O <=> Uridine + Orthophosphate (R00963, EC 3.1.3.5). Catalysed by 5'/3'-nucleotidase: surE.
  Uridine => UMP. ATP + Uridine <=> ADP + UMP (R00964, EC 2.7.1.48). Catalysed by uridine kinase: FKQ52_06415.
  Uridine => UMP. GTP + Uridine <=> GDP + UMP (R00968, EC 2.7.1.48). Catalysed by uridine kinase: FKQ52_06415.
  CMP => Cytidine. CMP + H2O <=> Cytidine + Orthophosphate (R00511, EC 3.1.3.5). Catalysed by 5'/3'-nucleotidase: surE.
  Cytidine => CMP. ATP + Cytidine <=> ADP + CMP (R00513, EC 2.7.1.48). Catalysed by uridine kinase: FKQ52_06415.
  Cytidine => CMP. GTP + Cytidine <=> GDP + CMP (R00517, EC 2.7.1.48). Catalysed by uridine kinase: FKQ52_06415.
  dUMP => Deoxyuridine. dUMP + H2O <=> Deoxyuridine + Orthophosphate (R02102, EC 3.1.3.5). Catalysed by 5'/3'-nucleotidase: surE.
  dCMP => Deoxycytidine. dCMP + H2O <=> Deoxycytidine + Orthophosphate (R01664, EC 3.1.3.5). Catalysed by 5'/3'-nucleotidase: surE.
  dTMP => Thymidine. dTMP + H2O <=> Thymidine + Orthophosphate (R01569, EC 3.1.3.5). Catalysed by 5'/3'-nucleotidase: surE.
  dTTP => dTMP. dTTP + H2O <=> dTMP + Diphosphate (R11323, EC 3.6.1.9). Catalysed by nucleoside triphosphate diphosphatase: mazG (FKQ52_07400).
  Adenosine <=> Adenine. Adenosine + Orthophosphate <=> Adenine + alpha-D-Ribose 1-phosphate (R01561, EC 2.4.2.1). Catalysed by purine-nucleoside/S-methyl-5'-thioadenosine phosphorylase / adenosine deaminase: pgeF.
  Xanthosine 5'-phosphate => Xanthosine. Xanthosine 5'-phosphate + H2O <=> Xanthosine + Orthophosphate (R02719, EC 3.1.3.5). Catalysed by 5'/3'-nucleotidase: surE.
  ATP => AMP. ATP + H2O <=> AMP + Diphosphate (R00087, EC 3.6.1.9). Catalysed by nucleoside triphosphate diphosphatase: mazG.
  GTP => GMP. GTP + H2O <=> GMP + Diphosphate (R00426, EC 3.6.1.9). Catalysed by nucleoside triphosphate diphosphatase: mazG.
  UTP => UMP. UTP + H2O <=> UMP + Diphosphate (R00662, EC 3.6.1.9). Catalysed by nucleoside triphosphate diphosphatase: mazG.
  CTP => CMP. CTP + H2O <=> CMP + Diphosphate (R00515, EC 3.6.1.9). Catalysed by nucleoside triphosphate diphosphatase: mazG.
  XTP => Xanthosine 5'-phosphate. XTP + H2O <=> Xanthosine 5'-phosphate + Diphosphate (R02720, EC 3.6.1.66). Catalysed by XTP/dITP diphosphohydrolase: rdgB (FKQ52_16015).
  dITP => 2'-Deoxyinosine 5'-phosphate. dITP + H2O <=> 2'-Deoxyinosine 5'-phosphate + Diphosphate (R03531, EC 3.6.1.66). Catalysed by XTP/dITP diphosphohydrolase: rdgB.
  2'-Deoxyinosine 5'-phosphate => Deoxyinosine. 2'-Deoxyinosine 5'-phosphate + H2O <=> Deoxyinosine + Orthophosphate (R12958, EC 3.1.3.5). Catalysed by 5'/3'-nucleotidase: surE.
  dAMP => Deoxyadenosine. dAMP + H2O <=> Deoxyadenosine + Orthophosphate (R02088, EC 3.1.3.5). Catalysed by 5'/3'-nucleotidase: surE.

Name of this pathway: Nucleotide metabolism - Brevundimonas sp. M20
KEGG pathway breu01232
Class: Pathway map
